A KEGG organism pathway
Organism: Aeromonas hydrophila AH10 (Prokaryotes > Bacteria > other Gammaproteobacteria > Aeromonas)
Projected from a reference pathway through KEGG orthologs, so not all of it need apply to this organism.

Reaction sequence 1:
Step 1: UDP-glucose => UDP-glucuronate. UDP-glucose + H2O + 2 NAD+ <=> UDP-glucuronate + 2 NADH + 2 H+ (R00286, EC 1.1.1.22). Catalysed by UDPglucose 6-dehydrogenase: VU14_17545.
Step 2: UDP-glucuronate <=> UDP-D-galacturonate (R01385, EC 5.1.3.6). Catalysed by UDP-glucuronate 4-epimerase: VU14_17700.

Further reactions:
  Ascorbate => L-Ascorbate 6-phosphate. Protein N(pi)-phospho-L-histidine + Ascorbate <=> Protein histidine + L-Ascorbate 6-phosphate (R07671, EC 2.7.1.194). Catalysed by ascorbate PTS system EIIA or EIIAB component: cmtB (VU14_21605); ascorbate PTS system EIIB component: VU14_21610; ascorbate PTS system EIIC component: VU14_21615.
  L-Ribulose 5-phosphate <=> D-Xylulose 5-phosphate (R05850, EC 5.1.3.4). Catalysed by L-ribulose-5-phosphate 4-epimerase: araD (VU14_12720).

This pathway is Ascorbate and aldarate metabolism - Aeromonas hydrophila AH10.
KEGG pathway ahi00053
Class: Metabolism > Carbohydrate metabolism

Modules complete in this genome:
  UDP-GlcA/GalA biosynthesis, UDP-Glc => UDP-GlcA => UDP-GalA (M00999)
